One subsystem of AGORA 1.03 Clostridium clariflavum DSM 19732, a genome-scale metabolic model of Clostridium clariflavum DSM 19732: 29 reactions and 18 genes.

- chorismate + L-glutamine => 4-amino-4-deoxychorismate + L-glutamate(1-) in the cytosol. 4-amino-4-deoxychorismate synthase (EC 2.6.1.85), encoded by 720554.3.peg.1880.
- 4-amino-4-deoxychorismate => 4-Aminobenzoate + H+ + pyruvate in the cytosol. 4-aminobenzoate synthase (EC 4.1.3.38), encoded by 720554.3.peg.1880.
- 2-Amino-4-hydroxy-6-hydroxymethyl-7,8-dihydropteridine + 4-Aminobenzoate => Dihydropteroate + H2O in the cytosol. dihydropteroate synthase, encoded by g.27460.CDS.4293.
- ATP + Dihydropteroate + L-glutamate(1-) => ADP + 7,8-Dihydrofolate + H+ + phosphate in the cytosol. dihydrofolate synthase (EC 6.3.2.12, 6.3.2.17), encoded by 720554.3.peg.2739.
- 4-Aminobenzoate + 6-hydroxymethyl-dihydropterin pyrophosphate => Dihydropteroate + Diphosphate in the cytosol. dihydropteroate synthase (EC 2.5.1.15), encoded by 720554.3.peg.4222.
- 2-Amino-4-hydroxy-6-hydroxymethyl-7,8-dihydropteridine diphosphate + 4-Aminobenzoate => Dihydropteroate + Diphosphate in the cytosol. dihydropteroate synthase (EC 2.5.1.15), encoded by g.27460.CDS.4293.
- ATP + 4 L-glutamate(1-) + 5,6,7,8-Tetrahydrofolate => pentaglutamyl folate (THF) + ADP + 3 H2O + H+ + phosphate in the cytosol. Folylpolyglutamate Synthetase, encoded by 720554.3.peg.2739.
- 10-Formyltetrahydrofolate + ATP + 4 L-glutamate(1-) => 10-formyltetrahydrofolate-[Glu](5) + ADP + 3 H2O + H+ + phosphate in the cytosol. Folylpolyglutamate Synthetase (10Fthf), encoded by g.27460.CDS.2698 and g.27460.CDS.2698.
- ATP + L-glutamate(1-) + 5,6,7,8-Tetrahydrofolate => ADP + H+ + phosphate + Tetrahydrofolyl-[Glu](2) in the cytosol. TetrahydrofolateL-glutamate gamma-ligase (ADP-forming) (EC 6.3.2.17), encoded by g.27460.CDS.2698 and g.27460.CDS.2698.
- 5-Formiminotetrahydrofolate + L-glutamate(1-) <=> N-Formimidoyl-L-glutamate + H+ + 5,6,7,8-Tetrahydrofolate in the cytosol. Glutamate formiminotransferase (EC 2.1.2.5) @ Glutamate formyltransferase, encoded by g.27460.CDS.2086 or g.27460.CDS.4360.
- 2 NAD+ + 5,6,7,8-Tetrahydrofolate <=> Folate + H+ + 2 NADH in the cytosol. tetrahydrofolate NAD oxidoreductase, encoded by unknown gene.
- ATP + Formate + 5,6,7,8-Tetrahydrofolate => 10-Formyltetrahydrofolate + ADP + phosphate in the cytosol. Formate-Tetrahydrofolate Ligase, encoded by g.27460.CDS.317.
- H2O + 5,10-Methenyltetrahydrofolate <=> 10-Formyltetrahydrofolate + H+ in the cytosol. Methenyltetrahydrofolate Cyclohydrolase (EC 1.5.1.15, 3.5.4.9), encoded by g.27460.CDS.317 or (g.27460.CDS.1937 and g.27460.CDS.1937).
- Glycine + NAD+ + 5,6,7,8-Tetrahydrofolate => CO2 + 5,10-Methylenetetrahydrofolate + NADH + Ammonium in the cytosol. Glycine Cleavage System (EC 1.4.4.2, 1.8.1.4, 2.1.2.10), encoded by g.27460.CDS.3885.
- 5-Methyltetrahydrofolate + NADP+ <=> 2 H+ + 5,10-Methylenetetrahydrofolate + NADPH in the cytosol. methylenetetrahydrofolate reductase NADPH2, encoded by g.27460.CDS.3698.
- 5,10-Methylenetetrahydrofolate + NADP+ <=> 5,10-Methenyltetrahydrofolate + NADPH in the cytosol. Methylenetetrahydrofolate Dehydrogenase (NADP) (EC 1.5.1.5), encoded by g.27460.CDS.1937 and g.27460.CDS.1937.
- 5-formyltetrahydrofolate(2-) + H+ <=> H2O + 5,10-Methenyltetrahydrofolate in the cytosol. aminomethyltransferase, encoded by g.27460.CDS.3885.
- 5,10-Methylenetetrahydrofolate + NAD+ <=> 5,10-Methenyltetrahydrofolate + NADH in the cytosol. Methylenetetrahydrofolate Dehydrogenase (NAD) (EC 1.5.1.15), no gene assigned.
- 5-Methyltetrahydrofolate + NAD+ <=> 2 H+ + 5,10-Methylenetetrahydrofolate + NADH in the cytosol. 5-Methyltetrahydrofolate:NAD+ Oxidoreductase / Ec:1.5.1.20, encoded by g.27460.CDS.3698.
- meso-2,6-Diaminoheptanedioate + H2O + NADP+ <=> H+ + L-2-Amino-6-oxopimelate + NADPH + Ammonium in the cytosol. Meso-diaminopimelate D-dehydrogenase, encoded by g.27460.CDS.2359.
- Dihydroneopterin => 2-Amino-4-hydroxy-6-hydroxymethyl-7,8-dihydropteridine + glycolaldehyde in the cytosol. dihydroneopterin aldolase, encoded by g.27460.CDS.4123.
- 2-Amino-4-hydroxy-6-hydroxymethyl-7,8-dihydropteridine + ATP => 2-Amino-4-hydroxy-6-hydroxymethyl-7,8-dihydropteridine diphosphate + AMP + H+ in the cytosol. 2-amino-4-hydroxy-6-hydroxymethyldihydropteridine diphosphokinase, encoded by g.27460.CDS.4126.
- Dihydroneopterin => 6-hydroxymethyl dihydropterin + glycolaldehyde in the cytosol. dihydroneopterin aldolase, encoded by 720554.3.peg.4221.
- 6-hydroxymethyl dihydropterin + ATP => 6-hydroxymethyl-dihydropterin pyrophosphate + AMP + H+ in the cytosol. 6-hydroxymethyl-dihydropterin pyrophosphokinase (EC 2.7.6.3), encoded by 720554.3.peg.4220.
- 5-formyltetrahydrofolate(2-) + ATP => ADP + 5,10-Methenyltetrahydrofolate + phosphate in the cytosol. 5-Formethyltetrahydrofolate Cyclo-Ligase (EC 6.3.3.2), encoded by g.27460.CDS.2693.
- GTP + H2O => Formamidopyrimidine nucleoside triphosphate in the cytosol. GTP 7, 8-8, 9-Dihydrolase (EC 3.5.4.16), encoded by g.27460.CDS.4244.
- Formamidopyrimidine nucleoside triphosphate + H2O => 2,5-Diaminopyrimidine nucleoside triphosphate + Formate + H+ in the cytosol. Formamidopyrimidine Nucleoside Triphosphate 7, 8-8, 9-Dihydrolase (EC 3.5.4.16), encoded by g.27460.CDS.4244.
- 2,5-Diaminopyrimidine nucleoside triphosphate => 2,5-Diamino-6-(5-triphosphoryl-3,4-trihydroxy-2-oxopentyl)- amino-4-oxopyrimidine in the cytosol. GTP 7, 8-8, 9-Dihydrolase (EC 3.5.4.16), encoded by g.27460.CDS.4244.
- 7,8-dihydroneopterin 3-triphosphate(4-) + H2O => 2,5-Diamino-6-(5-triphosphoryl-3,4-trihydroxy-2-oxopentyl)- amino-4-oxopyrimidine in the cytosol. 2-Amino-4-Hydroxy-6- (Erythro-1, 2, 3-Trihydroxypropyl) Dihydropteridine Triphosphate 7, 8-8, 9-Dihydrolase (EC 3.5.4.16), encoded by g.27460.CDS.4244.

Subsystem: Folate metabolism